A KEGG organism pathway
Organism: Pyrococcus furiosus COM1 (Prokaryotes > Archaea > Methanobacteriota > Pyrococcus)
Derived from the reference map by orthology, which does not show that the pathway is active here.

[Reaction sequence 1 (genes listed for only part of it)]
Step 1: L-Aspartate => 4-Phospho-L-aspartate. ATP + L-Aspartate <=> ADP + 4-Phospho-L-aspartate (R00480, EC 2.7.2.4). Catalysed by aspartate kinase: PFC_04495, PFC_04500.
Step 2: 4-Phospho-L-aspartate => L-Aspartate 4-semialdehyde. L-Aspartate 4-semialdehyde + Orthophosphate + NADP+ <=> 4-Phospho-L-aspartate + NADPH + H+ (R02291, EC 1.2.1.11). Catalysed by aspartate-semialdehyde dehydrogenase: PFC_04515.
Step 3: L-Aspartate 4-semialdehyde <=> L-Homoserine. L-Homoserine + NAD+ <=> L-Aspartate 4-semialdehyde + NADH + H+ (R01773, EC 1.1.1.3). Catalysed by homoserine dehydrogenase: PFC_04745. Alternatively: L-Homoserine + NADP+ <=> L-Aspartate 4-semialdehyde + NADPH + H+ (R01775, EC 1.1.1.3). Catalysed by homoserine dehydrogenase: PFC_04745.
Step 4: L-Homoserine <=> O-Succinyl-L-homoserine. Reaction R01777. No gene is listed for this step.
Step 5: O-Succinyl-L-homoserine => L-Cystathionine. O-Succinyl-L-homoserine + L-Cysteine <=> L-Cystathionine + Succinate (R03260, EC 2.5.1.48). Catalysed by cystathionine gamma-synthase: PFC_05545.
Step 6: From the product of step 3: L-Homoserine => O-Phospho-L-homoserine. ATP + L-Homoserine <=> ADP + O-Phospho-L-homoserine (R01771, EC 2.7.1.39). Catalysed by homoserine kinase: PFC_04505.
Step 7: O-Phospho-L-homoserine => L-Cystathionine. Reaction R13363. No gene is listed for this step.
Step 8: L-Cystathionine => L-Homocysteine. Reaction R01286. No gene is listed for this step.
Step 9: L-Homocysteine => L-Methionine. 5-Methyltetrahydropteroyltri-L-glutamate + L-Homocysteine <=> Tetrahydropteroyltri-L-glutamate + L-Methionine (R04405, EC 2.1.1.14). Catalysed by 5-methyltetrahydropteroyltriglutamate--homocysteine methyltransferase: PFC_05555, PFC_05560.

[Reaction sequence 2 (genes listed for only part of it)]
Step 1: L-Methionine => S-Adenosyl-L-methionine. Orthophosphate + Diphosphate + S-Adenosyl-L-methionine <=> ATP + L-Methionine + H2O (R00177, EC 2.5.1.6). Catalysed by S-adenosylmethionine synthetase: PFC_09255.
Step 2: S-Adenosyl-L-methionine => S-Adenosyl-L-homocysteine. S-Adenosyl-L-methionine + DNA cytosine <=> S-Adenosyl-L-homocysteine + 5-Methylcytosine in DNA (R04858, EC 2.1.1.37). Catalysed by DNA (cytosine-5)-methyltransferase 1: PFC_07960.
Step 3: S-Adenosyl-L-homocysteine => L-Homocysteine. S-Adenosyl-L-homocysteine + H2O <=> Adenosine + L-Homocysteine (R00192, EC 3.13.2.1). Catalysed by adenosylhomocysteinase: PFC_00795.
Step 4: L-Serine + L-Homocysteine => L-Cystathionine. Reaction R01290. No gene is listed for this step.

[Further reactions]
S-Adenosyl-L-methionine => S-Adenosylmethioninamine. S-Adenosyl-L-methionine + H+ <=> S-Adenosylmethioninamine + CO2 (R00178, EC 4.1.1.50). Catalysed by S-adenosylmethionine decarboxylase: PFC_08930.
S-Adenosylmethioninamine => 5'-Methylthioadenosine. S-Adenosylmethioninamine + Putrescine <=> 5'-Methylthioadenosine + Spermidine (R01920, EC 2.5.1.16). Catalysed by spermidine synthase: PFC_07565.
5'-Methylthioadenosine => S-Methyl-5-thio-D-ribose 1-phosphate. 5'-Methylthioadenosine + Orthophosphate <=> Adenine + S-Methyl-5-thio-D-ribose 1-phosphate (R01402, EC 2.4.2.28). Catalysed by 5'-methylthioadenosine phosphorylase: PFC_08135.
S-Methyl-5-thio-D-ribose 1-phosphate <=> S-Methyl-5-thio-D-ribulose 1-phosphate (R04420, EC 5.3.1.23). Catalysed by methylthioribose-1-phosphate isomerase: PFC_05960.
5'-Methylthioadenosine => 5'-S-Methyl-5'-thioinosine. 5'-Methylthioadenosine + H2O <=> 5'-S-Methyl-5'-thioinosine + Ammonia (R09660, EC 3.5.4.31). Catalysed by 5-methylthioadenosine/S-adenosylhomocysteine deaminase: PFC_06920.
S-Inosyl-L-homocysteine => S-Adenosyl-L-homocysteine. S-Adenosyl-L-homocysteine + H2O <=> S-Inosyl-L-homocysteine + Ammonia (R00193, EC 3.5.4.28). Catalysed by 5-methylthioadenosine/S-adenosylhomocysteine deaminase: PFC_06920.
O-Acetyl-L-homoserine => L-Homocysteine. O-Acetyl-L-homoserine + Thiosulfate + Thioredoxin + H+ <=> L-Homocysteine + Sulfite + Thioredoxin disulfide + Acetate (R02026). Catalysed by cystathionine gamma-synthase: PFC_05545.
O-Acetyl-L-homoserine => L-Cystathionine. O-Acetyl-L-homoserine + L-Cysteine <=> L-Cystathionine + Acetate (R03217, EC 2.5.1.48). Catalysed by cystathionine gamma-synthase: PFC_05545.
O-Succinyl-L-homoserine => 2-Oxobutanoate. O-Succinyl-L-homoserine + H2O <=> 2-Oxobutanoate + Succinate + Ammonia (R00999, EC 2.5.1.48). Catalysed by cystathionine gamma-synthase: PFC_05545.
O-Succinyl-L-homoserine => L-Homocysteine. O-Succinyl-L-homoserine + Hydrogen sulfide <=> L-Homocysteine + Succinate (R01288, EC 2.5.1.48). Catalysed by cystathionine gamma-synthase: PFC_05545.
3-Sulfino-L-alanine => 3-Sulfinylpyruvate. 3-Sulfino-L-alanine + 2-Oxoglutarate <=> 3-Sulfinylpyruvate + L-Glutamate (R02619, EC 2.6.1.1). Catalysed by aspartate aminotransferase: PFC_10095, PFC_01730.
L-Cysteine <=> Mercaptopyruvate. L-Cysteine + 2-Oxoglutarate <=> Mercaptopyruvate + Glutamate (R00896, EC 2.6.1.1). Catalysed by aspartate aminotransferase: PFC_10095, PFC_01730.
L-Cysteate <=> 3-Sulfopyruvate. L-Cysteate + 2-Oxoglutarate <=> 3-Sulfopyruvate + L-Glutamate (R02433, EC 2.6.1.1). Catalysed by aspartate aminotransferase: PFC_10095, PFC_01730.
L-Serine => O-Phospho-L-serine. ADP + L-Serine <=> AMP + O-Phospho-L-serine (R12342, EC 2.7.1.226). Catalysed by L-serine kinase (ADP): PFC_00865.
3-Phosphonooxypyruvate <=> 3-Phospho-D-glycerate. 3-Phospho-D-glycerate + NAD+ <=> 3-Phosphonooxypyruvate + NADH + H+ (R01513, EC 1.1.1.95). Catalysed by D-3-phosphoglycerate dehydrogenase / 2-oxoglutarate reductase: PFC_06195.
1-Aminocyclopropane-1-carboxylate => 2-Oxobutanoate. 1-Aminocyclopropane-1-carboxylate + H2O <=> 2-Oxobutanoate + Ammonia (R00997, EC 3.5.99.7). Catalysed by 1-aminocyclopropane-1-carboxylate deaminase: PFC_08160.

This pathway is Cysteine and methionine metabolism - Pyrococcus furiosus COM1.
KEGG pathway pfi00270
Class: Metabolism > Amino acid metabolism
